Inositol phosphate metabolism in Enterobacter timonensis DSM 101775
Subsystem of AGORA2 Enterobacter timonensis DSM 101775, a genome-scale metabolic model of Enterobacter timonensis DSM 101775, version 2.01. It holds 3 reactions and 1 gene.

reaction | equation | compartment | EC | gene rule | PMID
Myo-Inositol 1-Phosphatase | H2O + 1D-myo-inositol 1-phosphate(2-) → myo-inositol + phosphate | cytosol | 3.1.3.25 | BN3796_RS19435 | -
Myo-Inositol 3-Phosphatase | H2O + 1D-myo-inositol 3-phosphate(2-) → myo-inositol + phosphate | cytosol | 3.1.3.25 | BN3796_RS19435 | -
Myo-Inositol 4-Phosphatase | H2O + 1D-myo-inositol 4-phosphate(2-) → myo-inositol + phosphate | cytosol | 3.1.3.25 | BN3796_RS19435 | -